L-lysine degradation I in an organism or community that the file does not name
Subsystem of Oscillatoria-nigro-viridis (paromita98/RECONSTRUCTION-OF-GENOME-SCALE-METABOLIC-MODEL), a genome-scale metabolic model of an organism or community that the file does not name. It holds 8 reactions and 6 genes.

reaction | equation | compartment | EC | gene rule | PMID
L-lysine carboxy-lyase (cadaverine-forming) | H+ + L-Lysine => CO2 + Cadaverine | cytosol | 4.1.1.18 | - | -
3-aminopropanal:NAD+ oxidoreductase | 2 H+ + NADH + beta-Alanine <=> H2O + NAD + 3-Aminopropanal | cytosol | 1.2.1.3, 1.1.1.70 | NC_019729_1_3263747_3262245 or NC_019729_1_6496397_6495135 or NC_019729_1_976207_977715 | -
putrescine:2-oxoglutarate aminotransferase | 2-Oxoglutarate + Putrescine => L-Glutamate + 4-Aminobutanal | cytosol | 2.6.1.82 | NC_019729_1_7350132_7349020 | -
5-Aminopentanoate:2-oxoglutarate aminotransferase | 2-Oxoglutarate + 5-Aminopentanoate <=> L-Glutamate + 5-Oxopentanoate | cytosol | 2.6.1.48 | NC_019729_1_7350231_7349026 | -
glutarate-semialdehyde:NAD+ oxidoreductase | H2O + NAD + 5-Oxopentanoate <=> 2 H+ + NADH + Glutarate | cytosol | 1.2.1.20 | NC_019729_1_153372_151996 or NC_019729_1_3263747_3262245 or NC_019729_1_976207_977715 | -
4-aminobutanal:NAD+ 1-oxidoreductase | H2O + NAD + 4-Aminobutanal => 2 H+ + NADH + GABA | cytosol | 1.2.1.3, 1.1.1.70 | NC_019729_1_3263747_3262245 or NC_019729_1_6496397_6495135 or NC_019729_1_976207_977715 | -
rxn05118 | 4-Aminobutanal <=> H2O + 1-Pyrroline | cytosol | 2.6.1.82 | NC_019729_1_7350132_7349020 | -
1-pyrroline dehydrogenase | 2 H2O + NAD + 1-Pyrroline => 2 H+ + NADH + GABA | cytosol | 1.2.1.19, 1.5.1.35 | NC_019729_1_3263747_3262245 | -